# Carbon metabolism - Hydrogenobaculum sp. HO
KEGG pathway hho01200
Organism: Hydrogenobaculum sp. HO (Prokaryotes > Bacteria > Aquificota > Hydrogenobaculum)
Derived from the reference map by orthology, which does not show that the pathway is active here.
Class: Pathway map

Carbon metabolism is the most basic aspect of life. This map presents an overall view of central carbon metabolism, where the number of carbons is shown for each compound denoted by a circle, excluding a cofactor (CoA, CoM, THF, or THMPT) that is replaced by an asterisk. The map contains carbon utilization pathways of glycolysis (map00010), pentose phosphate pathway (map00030), and citrate cycle (map00020), and six known carbon fixation pathways (map00710 and map00720) as well as some pathways of methane metabolism (map00680). The six carbon fixation pathways are: (1) reductive pentose phosphate cycle (Calvin cycle) in plants and cyanobacteria that perform oxygenic photosynthesis, (2) reductive citrate cycle in photosynthetic green sulfur bacteria and some chemolithoautotrophs, (3) 3-hydroxypropionate bi-cycle in photosynthetic green nonsulfur bacteria, two variants of 4-hydroxybutyrate pathways in Crenarchaeota called (4) hydroxypropionate-hydroxybutyrate cycle and (5) dicarboxylate-hydroxybutyrate cycle, and (6) reductive acetyl-CoA pathway in methanogenic bacteria.

Pentose phosphate pathway (Pentose phosphate cycle) (module M00004, complete in this genome)
Step 1: beta-D-Glucose 6-phosphate => D-Glucono-1,5-lactone 6-phosphate. beta-D-Glucose 6-phosphate + NADP+ <=> D-Glucono-1,5-lactone 6-phosphate + NADPH + H+ (R02736, EC 1.1.1.363, 1.1.1.49). Catalysed by glucose-6-phosphate 1-dehydrogenase: HydHO_1270. Alternatively: beta-D-Glucose 6-phosphate + NAD+ <=> D-Glucono-1,5-lactone 6-phosphate + NADH + H+ (R10907, EC 1.1.1.363). Catalysed by glucose-6-phosphate 1-dehydrogenase: HydHO_1270.
Step 2: D-Glucono-1,5-lactone 6-phosphate => 6-Phospho-D-gluconate. D-Glucono-1,5-lactone 6-phosphate + H2O <=> 6-Phospho-D-gluconate (R02035, EC 3.1.1.31). Catalysed by 6-phosphogluconolactonase: HydHO_1271.
Step 3: 6-Phospho-D-gluconate => D-Ribulose 5-phosphate. 6-Phospho-D-gluconate + NADP+ <=> D-Ribulose 5-phosphate + CO2 + NADPH + H+ (R01528, EC 1.1.1.44). Catalysed by 6-phosphogluconate dehydrogenase: HydHO_1269. Alternatively: 6-Phospho-D-gluconate + NAD+ <=> D-Ribulose 5-phosphate + CO2 + NADH + H+ (R10221, EC 1.1.1.343). Catalysed by 6-phosphogluconate dehydrogenase: HydHO_1269.
Step 4: D-Ribulose 5-phosphate <=> D-Xylulose 5-phosphate (R01529, EC 5.1.3.1). Catalysed by ribulose-phosphate 3-epimerase: HydHO_0880.
Step 5: From the product of step 3: D-Ribulose 5-phosphate <=> D-Ribose 5-phosphate. D-Ribose 5-phosphate <=> D-Ribulose 5-phosphate (R01056, EC 5.3.1.6). Catalysed by ribose 5-phosphate isomerase B: HydHO_0352.
Step 6: D-Ribose 5-phosphate + D-Xylulose 5-phosphate <=> Sedoheptulose 7-phosphate + D-Glyceraldehyde 3-phosphate. Sedoheptulose 7-phosphate + D-Glyceraldehyde 3-phosphate <=> D-Ribose 5-phosphate + D-Xylulose 5-phosphate (R01641, EC 2.2.1.1). Catalysed by transketolase: HydHO_1300.
Step 7: Sedoheptulose 7-phosphate + D-Glyceraldehyde 3-phosphate <=> D-Erythrose 4-phosphate + D-Fructose 6-phosphate (R08575, EC 2.2.1.2). Catalysed by transaldolase: HydHO_0810.
Step 8: D-Erythrose 4-phosphate + D-Xylulose 5-phosphate <=> D-Fructose 6-phosphate + D-Glyceraldehyde 3-phosphate. D-Fructose 6-phosphate + D-Glyceraldehyde 3-phosphate <=> D-Erythrose 4-phosphate + D-Xylulose 5-phosphate (R01067, EC 2.2.1.1). Catalysed by transketolase: HydHO_1300.
Step 9: D-Fructose 6-phosphate <=> alpha-D-Glucose 6-phosphate. alpha-D-Glucose 6-phosphate <=> D-Fructose 6-phosphate (R13199, EC 5.3.1.9). Catalysed by glucose/mannose-6-phosphate isomerase: HydHO_0167.
Step 10: alpha-D-Glucose 6-phosphate <=> beta-D-Glucose 6-phosphate (R02739, EC 5.3.1.9). Catalysed by glucose/mannose-6-phosphate isomerase: HydHO_0167.

Reductive citrate cycle (Arnon-Buchanan cycle) (module M00173, complete in this genome)
Step 1: Acetyl-CoA <=> Pyruvate. 2 Reduced ferredoxin + Acetyl-CoA + CO2 + 2 H+ <=> 2 Oxidized ferredoxin + Pyruvate + CoA (R01196, EC 1.2.7.1, 1.2.7.11). Catalysed by pyruvate ferredoxin oxidoreductase alpha subunit: HydHO_0044, HydHO_1613; pyruvate ferredoxin oxidoreductase beta subunit: HydHO_0043, HydHO_1614; pyruvate ferredoxin oxidoreductase delta subunit: HydHO_0041, HydHO_1054; pyruvate ferredoxin oxidoreductase gamma subunit: HydHO_0042, HydHO_1615; 2-oxoglutarate/2-oxoacid ferredoxin oxidoreductase subunit alpha: HydHO_0083, HydHO_1417; 2-oxoglutarate/2-oxoacid ferredoxin oxidoreductase subunit beta: HydHO_0525, HydHO_1418.
Step 2: Pyruvate => Phosphoenolpyruvate. ATP + Pyruvate + H2O <=> AMP + Phosphoenolpyruvate + Orthophosphate (R00199, EC 2.7.9.2). Catalysed by pyruvate, water dikinase: HydHO_1563.
Step 3: Phosphoenolpyruvate => Oxaloacetate. Reaction R00345. No gene is listed for this step.
* Alternative to steps 2-3: Pyruvate => Oxaloacetate. ATP + Pyruvate + HCO3- <=> ADP + Orthophosphate + Oxaloacetate (R00344, EC 6.4.1.1). Catalysed by pyruvate carboxylase subunit A: HydHO_0776; pyruvate carboxylase subunit B: HydHO_0620.
Step 4: Oxaloacetate <=> (S)-Malate. (S)-Malate + NAD+ <=> Oxaloacetate + NADH + H+ (R00342, EC 1.1.1.37). Catalysed by malate dehydrogenase: HydHO_0597.
Step 5: (S)-Malate <=> Fumarate. (S)-Malate <=> Fumarate + H2O (R01082, EC 4.2.1.2). Catalysed by fumarate hydratase, class II: HydHO_0483.
Step 6: Fumarate <=> Succinate. Succinate + NAD+ <=> Fumarate + NADH + H+ (R00402, EC 1.3.1.6). Catalysed by NADH-dependent fumarate reductase subunit A: HydHO_0624; NADH-dependent fumarate reductase subunit B: HydHO_0304; NADH-dependent fumarate reductase subunit C: HydHO_1564; NADH-dependent fumarate reductase subunit D: HydHO_0552; NADH-dependent fumarate reductase subunit E: HydHO_1453.
Step 7: Succinate <=> Succinyl-CoA. ATP + Succinate + CoA <=> ADP + Orthophosphate + Succinyl-CoA (R00405, EC 6.2.1.5). Catalysed by succinyl-CoA synthetase alpha subunit: HydHO_0919; succinyl-CoA synthetase beta subunit: HydHO_0920.
Step 8: Succinyl-CoA <=> 2-Oxoglutarate. 2 Reduced ferredoxin + Succinyl-CoA + CO2 + 2 H+ <=> 2 Oxidized ferredoxin + 2-Oxoglutarate + CoA (R01197, EC 1.2.7.11, 1.2.7.3). Catalysed by 2-oxoglutarate/2-oxoacid ferredoxin oxidoreductase subunit alpha: HydHO_0083, HydHO_1417; 2-oxoglutarate/2-oxoacid ferredoxin oxidoreductase subunit beta: HydHO_0525, HydHO_1418.
Step 9: 2-Oxoglutarate <=> Isocitrate. Isocitrate + NADP+ <=> 2-Oxoglutarate + CO2 + NADPH + H+ (R00267, EC 1.1.1.42). Catalysed by isocitrate dehydrogenase: HydHO_1413.
Step 10: Isocitrate => cis-Aconitate. Isocitrate <=> cis-Aconitate + H2O (R01900, EC 4.2.1.3). Catalysed by aconitate hydratase: HydHO_0598.
Step 11: cis-Aconitate => Citrate. Citrate <=> cis-Aconitate + H2O (R01325, EC 4.2.1.3). Catalysed by aconitate hydratase: HydHO_0598.
Step 12: Citrate => (3S)-Citryl-CoA. ATP + Citrate + CoA <=> ADP + Orthophosphate + (3S)-Citryl-CoA (R01322, EC 6.2.1.18). Catalysed by citryl-CoA synthetase large subunit: HydHO_1257; citryl-CoA synthetase small subunit: HydHO_1256.
Step 13: (3S)-Citryl-CoA => Oxaloacetate + Acetyl-CoA. (3S)-Citryl-CoA <=> Acetyl-CoA + Oxaloacetate (R00354, EC 4.1.3.34). Catalysed by citryl-CoA lyase: HydHO_1362.

Glycolysis, core module involving three-carbon compounds (module M00002, complete in this genome)
Step 1: Glycerone phosphate <=> D-Glyceraldehyde 3-phosphate. D-Glyceraldehyde 3-phosphate <=> Glycerone phosphate (R01015, EC 5.3.1.1). Catalysed by triosephosphate isomerase (TIM): HydHO_1340.
Step 2: D-Glyceraldehyde 3-phosphate <=> 3-Phospho-D-glyceroyl phosphate. D-Glyceraldehyde 3-phosphate + Orthophosphate + NAD+ <=> 3-Phospho-D-glyceroyl phosphate + NADH + H+ (R01061, EC 1.2.1.12). Catalysed by glyceraldehyde 3-phosphate dehydrogenase (phosphorylating): HydHO_0461.
Step 3: 3-Phospho-D-glyceroyl phosphate <=> 3-Phospho-D-glycerate. ATP + 3-Phospho-D-glycerate <=> ADP + 3-Phospho-D-glyceroyl phosphate (R01512, EC 2.7.2.3). Catalysed by phosphoglycerate kinase: HydHO_0735.
Step 4: 3-Phospho-D-glycerate <=> 2-Phospho-D-glycerate. 2-Phospho-D-glycerate <=> 3-Phospho-D-glycerate (R01518, EC 5.4.2.11). Catalysed by 2,3-bisphosphoglycerate-dependent phosphoglycerate mutase: HydHO_1492.
Step 5: 2-Phospho-D-glycerate <=> Phosphoenolpyruvate. 2-Phospho-D-glycerate <=> Phosphoenolpyruvate + H2O (R00658, EC 4.2.1.11). Catalysed by enolase 1/2/3: HydHO_1243.
Step 6: Phosphoenolpyruvate => Pyruvate. ATP + Pyruvate <=> ADP + Phosphoenolpyruvate (R00200, EC 2.7.1.40). Catalysed by pyruvate kinase: HydHO_0568.

Reductive pentose phosphate cycle (Calvin cycle) (module M00165, partly present)
Step 1: CO2 + D-Ribulose 1,5-bisphosphate => 3-Phospho-D-glycerate. Reaction R00024. No gene is listed for this step.
Step 2: 3-Phospho-D-glycerate <=> 3-Phospho-D-glyceroyl phosphate. Reaction R01512 (HydHO_0735), as in step 3 of module M00002.
Step 3: 3-Phospho-D-glyceroyl phosphate <=> D-Glyceraldehyde 3-phosphate. Reaction R01061 (HydHO_0461), as in step 2 of module M00002.
Step 4: D-Glyceraldehyde 3-phosphate <=> Glycerone phosphate. Reaction R01015 (HydHO_1340), as in step 1 of module M00002.
Step 5: D-Glyceraldehyde 3-phosphate + Glycerone phosphate <=> D-Fructose 1,6-bisphosphate. D-Fructose 1,6-bisphosphate <=> Glycerone phosphate + D-Glyceraldehyde 3-phosphate (R01068, EC 4.1.2.13). Catalysed by fructose 1,6-bisphosphate aldolase/phosphatase: HydHO_0599; fructose-bisphosphate aldolase / 6-deoxy-5-ketofructose 1-phosphate synthase: HydHO_0183; fructose-bisphosphate aldolase / 2-amino-3,7-dideoxy-D-threo-hept-6-ulosonate synthase: HydHO_1566.
Step 6: D-Fructose 1,6-bisphosphate => D-Fructose 6-phosphate. D-Fructose 1,6-bisphosphate + H2O <=> D-Fructose 6-phosphate + Orthophosphate (R00762, EC 3.1.3.11). Catalysed by fructose 1,6-bisphosphate aldolase/phosphatase: HydHO_0599.
Step 7: D-Fructose 6-phosphate + D-Glyceraldehyde 3-phosphate <=> D-Erythrose 4-phosphate + D-Xylulose 5-phosphate. Reaction R01067 (HydHO_1300), as in step 8 of module M00004.
Step 8: D-Erythrose 4-phosphate + Glycerone phosphate => Sedoheptulose 1,7-bisphosphate. Reaction R01829. No gene is listed for this step.
Step 9: From the product of step 7: D-Erythrose 4-phosphate + D-Fructose 6-phosphate <=> Sedoheptulose 7-phosphate + D-Glyceraldehyde 3-phosphate. Reaction R08575 (HydHO_0810), as in step 7 of module M00004.
Step 10: From the product of step 8: Sedoheptulose 1,7-bisphosphate => Sedoheptulose 7-phosphate. Reaction R01845. No gene is listed for this step.
Step 11: Sedoheptulose 7-phosphate + D-Glyceraldehyde 3-phosphate <=> D-Ribose 5-phosphate + D-Xylulose 5-phosphate. Reaction R01641 (HydHO_1300), as in step 6 of module M00004.
Step 12: D-Ribose 5-phosphate <=> D-Ribulose 5-phosphate. Reaction R01056 (HydHO_0352), as in step 5 of module M00004.
Step 13: From the product of step 11: D-Xylulose 5-phosphate <=> D-Ribulose 5-phosphate. Reaction R01529 (HydHO_0880), as in step 4 of module M00004.
Step 14: D-Ribulose 5-phosphate => D-Ribulose 1,5-bisphosphate. Reaction R01523. No gene is listed for this step.

Serine biosynthesis, glycerate-3P => serine (module M00020, partly present)
Step 1: 3-Phospho-D-glycerate => 3-Phosphonooxypyruvate. 3-Phospho-D-glycerate + NAD+ <=> 3-Phosphonooxypyruvate + NADH + H+ (R01513, EC 1.1.1.95). Catalysed by D-3-phosphoglycerate dehydrogenase / 2-oxoglutarate reductase: HydHO_0783.
Step 2: 3-Phosphonooxypyruvate => O-Phospho-L-serine. Reaction R04173. No gene is listed for this step.
Step 3: O-Phospho-L-serine => L-Serine. O-Phospho-L-serine + H2O <=> L-Serine + Orthophosphate (R00582, EC 3.1.3.3). Catalysed by phosphoserine phosphatase: HydHO_0962, HydHO_1594.

Further reactions
* Acetyl-CoA => Malonyl-CoA. ATP + Acetyl-CoA + HCO3- <=> ADP + Orthophosphate + Malonyl-CoA (R00742, EC 6.4.1.2). Catalysed by acetyl-CoA carboxylase, biotin carboxylase subunit: HydHO_1360; acetyl-CoA carboxylase carboxyl transferase subunit alpha: HydHO_1021; acetyl-CoA carboxylase carboxyl transferase subunit beta: HydHO_0824; acetyl-CoA carboxylase biotin carboxyl carrier protein: HydHO_0337.
* alpha-D-Glucose => alpha-D-Glucose 6-phosphate. ATP + alpha-D-Glucose <=> ADP + alpha-D-Glucose 6-phosphate (R01786, EC 2.7.1.2). Catalysed by glucokinase: HydHO_1402.
* Glycine => L-Serine. 5,10-Methylenetetrahydrofolate + Glycine + H2O <=> Tetrahydrofolate + L-Serine (R00945, EC 2.1.2.1). Catalysed by glycine hydroxymethyltransferase: HydHO_0488.
* Glycine => Ammonia. Glycine + Tetrahydrofolate + NAD+ <=> 5,10-Methylenetetrahydrofolate + Ammonia + CO2 + NADH + H+ (R01221, EC 1.4.1.27). Catalysed by dihydrolipoyl dehydrogenase: HydHO_0328, HydHO_1229; glycine cleavage system H protein: HydHO_1068, HydHO_1071, HydHO_1346.
* Coenzyme M 7-mercaptoheptanoylthreonine-phosphate heterodisulfide => Coenzyme B + Coenzyme M. Coenzyme B + Coenzyme M + 2 Oxidized ferredoxin <=> Coenzyme M 7-mercaptoheptanoylthreonine-phosphate heterodisulfide + 2 Reduced ferredoxin + 2 H+ (R11931, EC 1.8.7.3). Catalysed by heterodisulfide reductase subunit A2: HydHO_1075; heterodisulfide reductase subunit B2: HydHO_1072, HydHO_1076; heterodisulfide reductase subunit C2: HydHO_1073, HydHO_1077.
* Coenzyme M 7-mercaptoheptanoylthreonine-phosphate heterodisulfide => Coenzyme B + Coenzyme M. Coenzyme B + Coenzyme M + 2 Coenzyme F420 + 2 Reduced ferredoxin + 2 H+ <=> Coenzyme M 7-mercaptoheptanoylthreonine-phosphate heterodisulfide + 2 Reduced coenzyme F420 + 2 Oxidized ferredoxin (R11928, EC 1.8.98.4). Catalysed by heterodisulfide reductase subunit A2: HydHO_1075; heterodisulfide reductase subunit B2: HydHO_1072, HydHO_1076; heterodisulfide reductase subunit C2: HydHO_1073, HydHO_1077.
* Coenzyme M 7-mercaptoheptanoylthreonine-phosphate heterodisulfide => Coenzyme B + Coenzyme M. Coenzyme B + Coenzyme M + 2 Reduced ferredoxin + 2 H+ <=> Coenzyme M 7-mercaptoheptanoylthreonine-phosphate heterodisulfide + 2 Oxidized ferredoxin + 2 Hydrogen (R11943, EC 1.8.98.5). Catalysed by heterodisulfide reductase subunit A2: HydHO_1075; heterodisulfide reductase subunit B2: HydHO_1072, HydHO_1076; heterodisulfide reductase subunit C2: HydHO_1073, HydHO_1077.
* Coenzyme M 7-mercaptoheptanoylthreonine-phosphate heterodisulfide => Coenzyme B + Coenzyme M. Coenzyme B + Coenzyme M + 2 Reduced ferredoxin + 2 CO2 + 2 H+ <=> Coenzyme M 7-mercaptoheptanoylthreonine-phosphate heterodisulfide + 2 Oxidized ferredoxin + 2 Formate (R11944, EC 1.8.98.6). Catalysed by heterodisulfide reductase subunit A2: HydHO_1075; heterodisulfide reductase subunit B2: HydHO_1072, HydHO_1076; heterodisulfide reductase subunit C2: HydHO_1073, HydHO_1077.
* Acetate => Acetyl-CoA. ATP + Acetate + CoA <=> AMP + Diphosphate + Acetyl-CoA (R00235, EC 6.2.1.1). Catalysed by acetyl-CoA synthetase: HydHO_0090.
* 10-Formyltetrahydrofolate => 5,10-Methenyltetrahydrofolate. 5,10-Methenyltetrahydrofolate + H2O <=> 10-Formyltetrahydrofolate + H+ (R01655, EC 3.5.4.9). Catalysed by methylenetetrahydrofolate dehydrogenase (NADP+) / methenyltetrahydrofolate cyclohydrolase: HydHO_0889.
* 5,10-Methenyltetrahydrofolate => 5,10-Methylenetetrahydrofolate. 5,10-Methylenetetrahydrofolate + NADP+ <=> 5,10-Methenyltetrahydrofolate + NADPH (R01220, EC 1.5.1.5). Catalysed by methylenetetrahydrofolate dehydrogenase (NADP+) / methenyltetrahydrofolate cyclohydrolase: HydHO_0889.
* 5,10-Methylenetetrahydrofolate => 5-Methyltetrahydrofolate. 5-Methyltetrahydrofolate + NAD+ <=> 5,10-Methylenetetrahydrofolate + NADH + H+ (R07168, EC 1.5.1.54). Catalysed by methylenetetrahydrofolate reductase (NADH): HydHO_1511.
* Dihydrolipoylprotein => Lipoylprotein. Dihydrolipoylprotein + NAD+ <=> Lipoylprotein + NADH + H+ (R03815, EC 1.8.1.4). Catalysed by dihydrolipoyl dehydrogenase: HydHO_0328, HydHO_1229.
* Citrate <=> Isocitrate (R01324, EC 4.2.1.3). Catalysed by aconitate hydratase: HydHO_0598.
* D-Ribose 5-phosphate <=> 5-Phospho-alpha-D-ribose 1-diphosphate. ATP + D-Ribose 5-phosphate <=> AMP + 5-Phospho-alpha-D-ribose 1-diphosphate (R01049, EC 2.7.6.1). Catalysed by ribose-phosphate pyrophosphokinase: HydHO_0020.
* Pyruvate => Acetyl-CoA. Pyruvate + CoA + NAD+ <=> Acetyl-CoA + CO2 + NADH + H+ (R00209, EC 1.2.1.104). Catalysed by dihydrolipoyl dehydrogenase: HydHO_0328, HydHO_1229.
* 2-Oxoglutarate => Succinyl-CoA. 2-Oxoglutarate + CoA + NAD+ <=> Succinyl-CoA + CO2 + NADH + H+ (R08549, EC 1.2.1.105). Catalysed by dihydrolipoyl dehydrogenase: HydHO_0328, HydHO_1229.
* alpha-D-Glucose 6-phosphate <=> beta-D-Fructose 6-phosphate (R02740, EC 5.3.1.9). Catalysed by glucose/mannose-6-phosphate isomerase: HydHO_0167.

Modules complete in this genome
* Glycolysis, core module involving three-carbon compounds (M00002)
* Pentose phosphate pathway (Pentose phosphate cycle) (M00004)
* PRPP biosynthesis, ribose-5P => PRPP (M00005)
* Pentose phosphate pathway, oxidative phase, glucose-6P => ribulose-5P (M00006)
* Pentose phosphate pathway, non-oxidative phase, fructose-6P => ribose-5P (M00007)
* Reductive citrate cycle (Arnon-Buchanan cycle) (M00173)
* Pyruvate oxidation, pyruvate => acetyl-CoA (M00307)
